One subsystem of OptFlux repository model iAF692, a genome-scale metabolic model of an organism that the file does not name: 1 reaction.
The model file names no subsystems; reactions are grouped by the subsystem or pathway that their identifiers have in BiGG, VMH, KEGG or MetaCyc, so a group may be only a fragment of its pathway.

reaction | equation | compartment | EC | gene rule | PMID
adenylate kinase d form | dAMP + dATP ⇌ 2 dADP | cytosol | - | - | -

Subsystem: Nucleotides